One subsystem of 2702.452 (emmamglass/bacterialvaginosis_interactions), a genome-scale metabolic model of Gardnerella vaginalis: 4 reactions and 3 genes.
The model file names no subsystems; reactions are grouped by the subsystem or pathway that their identifiers have in BiGG, VMH, KEGG or MetaCyc, so a group may be only a fragment of its pathway.
The model names genes by KEGG entries, such as gvh:HMPREF9231_0304. These are probably homologs, not this organism's own genes.

1. Propionyl-Coa Carboxylase, EC 6.4.1.3
   H2CO3 + ATP + Propionyl-CoA => D-methylmalonyl-CoA + ADP + Phosphate + H+  (cytosol)
   Genes: gvh:HMPREF9231_0304 or gvg:HMPREF0421_21230

2. Valine Transaminase, EC 2.6.1.42, 2.6.1.6
   L-Valine + 2-Oxoglutarate <=> 3-Methyl-2-oxobutanoate + L-Glutamate  (cytosol)
   Genes: gvh:HMPREF9231_0841

3. Isoleucine Transaminase, EC 2.6.1.42
   L-Isoleucine + 2-Oxoglutarate <=> 3MOP + L-Glutamate  (cytosol)
   Genes: gvh:HMPREF9231_0841

4. BRANCHED-CHAINAMINOTRANSFERLEU-RXN, EC 2.6.1.42, 2.6.1.6, 2.6.1.67
   L-Leucine + 2-Oxoglutarate <=> 4MOP + L-Glutamate  (cytosol)
   Genes: gvh:HMPREF9231_0841

Subsystem: Valine, leucine and isoleucine degradation